AGORA2 Streptococcus infantis ATCC 700779: Pyrimidine catabolism
Organism: Streptococcus infantis ATCC 700779
15 reactions and 12 genes.

1. dCMP deaminase irreversible
   dCMP + H2O + H+ => dUMP + Ammonium  (cytosol)
   Genes: g.3632.peg.611

2. 5-Nucleotidase (dUMP), EC 3.1.3.5, 3.1.3.89
   dUMP + H2O => Deoxyuridine + phosphate  (cytosol)
   Genes: g.3632.peg.1316
   Rhea 29358; KEGG R02102; MetaNetX MNXR102028

3. dCTP aminohydrolase (dUMP-forming)
   dCTP + 2 H2O => dUMP + Ammonium + Diphosphate  (cytosol)
   Genes: g.3632.peg.819
   MetaNetX MNXR93919

4. NAD dependent dihydoorotic acid dehydrogenase
   (S)-dihydroorotate + NAD+ => H+ + NADH + Orotate  (cytosol)
   Genes: 889204.3.1469_10.peg or 889204.3.1470_11.peg

5. DUTP Diphosphatase, EC 3.6.1.-, 3.6.1.23, 3.6.1.9
   dUTP + H2O => dUMP + H+ + Diphosphate  (cytosol)
   Genes: g.3632.peg.1824 or g.3632.peg.1828
   Rhea 10251; KEGG R02100; MetaNetX MNXR97822

6. 5-Nucleotidase (UMP), EC 3.1.3.5
   H2O + UMP => phosphate + Uridine  (cytosol)
   Genes: g.3632.peg.1316
   Rhea 29362; KEGG R00963; MetaNetX MNXR102032

7. Pyrimidine-Nucleoside Phosphorylase (Uracil), EC 2.4.2.2, 2.4.2.3
   phosphate + Uridine <=> alpha-D-Ribose 1-phosphate + uracil  (cytosol)
   Genes: g.3632.peg.833 or (g.3632.peg.288 or g.3632.peg.1059)
   Rhea 24391; KEGG R01876; MetaNetX MNXR103377

8. pyrimidine nucleoside phosphorylase cytosine, EC 2.4.2.2
   cytosine + alpha-D-Ribose 1-phosphate <=> Cytidine + phosphate  (cytosol)
   Genes: g.3632.peg.833
   MetaNetX MNXR4547

9. Cytidine Deaminase, EC 3.5.4.5
   Cytidine + H2O + H+ => Ammonium + Uridine  (cytosol)
   Genes: g.3632.peg.819 or g.3632.peg.1138
   Rhea 16072; KEGG R01878; MetaNetX MNXR97039

10. 5-Nucleotidase (dCMP), EC 3.1.3.5, 3.1.3.89
   dCMP + H2O => Deoxycytidine + phosphate  (cytosol)
   Genes: g.3632.peg.1316
   Rhea 29366; KEGG R01664; MetaNetX MNXR102033

11. Deoxycytidine Deaminase, EC 3.5.4.5
   Deoxycytidine + H2O + H+ => Deoxyuridine + Ammonium  (cytosol)
   Genes: g.3632.peg.819 or g.3632.peg.1138
   Rhea 13436; KEGG R02485; MetaNetX MNXR97207

12. 5-Nucleotidase (CMP), EC 3.1.3.5, 3.1.3.91
   CMP + H2O => Cytidine + phosphate  (cytosol)
   Genes: g.3632.peg.1316
   Rhea 29370; KEGG R00511; MetaNetX MNXR102034

13. 5-Nucleotidase (dTMP), EC 3.1.3.35, 3.1.3.5, 3.1.3.89
   dTMP + H2O => phosphate + Thymidine  (cytosol)
   Genes: g.3632.peg.1316
   Rhea 11083; KEGG R01569; MetaNetX MNXR102035

14. 5, 6-Dihydrouracil:NAD+ Oxidoreductase, EC 1.3.1.1
   5,6-dihydrouracil + NAD+ => H+ + NADH + uracil  (cytosol)
   Genes: g.3632.peg.579
   MetaNetX MNXR5810

15. 5, 6-Dihydrothymine:NAD+ Oxidoreductase, EC 1.3.1.1
   H+ + NADH + Thymine => 5,6-dihydrothymine + NAD+  (cytosol)
   Genes: g.3632.peg.579
   KEGG R01414; MetaNetX MNXR105323

Genes: g.3632.peg.819, g.3632.peg.1138, g.3632.peg.611, 889204.3.1469_10.peg, 889204.3.1470_11.peg, g.3632.peg.1824, g.3632.peg.1828, g.3632.peg.1316, g.3632.peg.833, g.3632.peg.288, g.3632.peg.1059, g.3632.peg.579